# Citrate cycle (TCA cycle) - Kitasatospora sp. NA04385
KEGG pathway kis00020
Organism: Kitasatospora sp. NA04385 (Prokaryotes > Bacteria > Actinomycetota > Kitasatospora)
Projected from a reference pathway through KEGG orthologs, so not all of it need apply to this organism.
Only part of this genome's gene assignments is listed here.
Class: Metabolism > Carbohydrate metabolism

[Citrate cycle, second carbon oxidation, 2-oxoglutarate => oxaloacetate (module M00011, complete in this genome)]
Step 1: 2-Oxoglutarate + Enzyme N6-(lipoyl)lysine => [Dihydrolipoyllysine-residue succinyltransferase] S-succinyldihydrolipoyllysine. Reaction R00621 then R03316 or R01700.
Step 2: [Dihydrolipoyllysine-residue succinyltransferase] S-succinyldihydrolipoyllysine <=> Succinyl-CoA + Enzyme N6-(dihydrolipoyl)lysine. Reaction R02570.
Step 3: Enzyme N6-(dihydrolipoyl)lysine <=> Enzyme N6-(lipoyl)lysine. Enzyme N6-(dihydrolipoyl)lysine + NAD+ <=> Enzyme N6-(lipoyl)lysine + NADH + H+ (R07618, EC 1.8.1.4). Catalysed by dihydrolipoyl dehydrogenase: lpdA (HUT16_09540), lpdA (HUT16_28900).
  Alternative to steps 1-2: 2-Oxoglutarate <=> Succinyl-CoA. 2 Reduced ferredoxin + Succinyl-CoA + CO2 + 2 H+ <=> 2 Oxidized ferredoxin + 2-Oxoglutarate + CoA (R01197, EC 1.2.7.11, 1.2.7.3). Catalysed by 2-oxoglutarate/2-oxoacid ferredoxin oxidoreductase subunit alpha: HUT16_20875; 2-oxoglutarate/2-oxoacid ferredoxin oxidoreductase subunit beta: HUT16_20880.
Step 4: Succinyl-CoA <=> Succinate. ATP + Succinate + CoA <=> ADP + Orthophosphate + Succinyl-CoA (R00405, EC 6.2.1.5). Catalysed by succinyl-CoA synthetase alpha subunit: sucD (HUT16_13355); succinyl-CoA synthetase beta subunit: sucC (HUT16_13360).
Step 5: Succinate <=> Fumarate. Quinone + Succinate <=> Hydroquinone + Fumarate (R02164, EC 1.3.5.1). Catalysed by succinate dehydrogenase iron-sulfur subunit: HUT16_13190, HUT16_34105; succinate dehydrogenase membrane anchor subunit: sdhD (HUT16_13180).
Step 6: Fumarate <=> (S)-Malate. Reaction R01082.
Step 7: (S)-Malate => Oxaloacetate. Reaction R00342 or R00361.

[Citrate cycle, first carbon oxidation, oxaloacetate => 2-oxoglutarate (module M00010, complete in this genome)]
Step 1: Oxaloacetate + Acetyl-CoA <=> Citrate. Citrate + CoA <=> Acetyl-CoA + H2O + Oxaloacetate (R00351, EC 2.3.3.1). Catalysed by citrate synthase: HUT16_25325.
Step 2: Citrate <=> Isocitrate. Citrate <=> cis-Aconitate + H2O (R01325, EC 4.2.1.3). Catalysed by aconitate hydratase A / 2-methylisocitrate dehydratase: acnA (HUT16_11365). Then: Isocitrate <=> cis-Aconitate + H2O (R01900, EC 4.2.1.3). Catalysed by aconitate hydratase A / 2-methylisocitrate dehydratase: acnA. Alternatively: Citrate <=> Isocitrate (R01324, EC 4.2.1.3). Catalysed by aconitate hydratase A / 2-methylisocitrate dehydratase: acnA.
Step 3: Isocitrate => 2-Oxoglutarate. Reaction R01899 then R00268 or R00267 or R00709.

[Further reactions]
  Pyruvate <=> Acetyl-CoA. 2 Reduced ferredoxin + Acetyl-CoA + CO2 + 2 H+ <=> 2 Oxidized ferredoxin + Pyruvate + CoA (R01196, EC 1.2.7.11). Catalysed by 2-oxoglutarate/2-oxoacid ferredoxin oxidoreductase subunit alpha: HUT16_20875; 2-oxoglutarate/2-oxoacid ferredoxin oxidoreductase subunit beta: HUT16_20880.
  Pyruvate + Thiamin diphosphate => 2-(alpha-Hydroxyethyl)thiamine diphosphate. Pyruvate + Thiamin diphosphate <=> 2-(alpha-Hydroxyethyl)thiamine diphosphate + CO2 (R00014, EC 1.2.4.1). Catalysed by pyruvate dehydrogenase E1 component: aceE (HUT16_10600).
  2-(alpha-Hydroxyethyl)thiamine diphosphate + Enzyme N6-(lipoyl)lysine <=> [Dihydrolipoyllysine-residue acetyltransferase] S-acetyldihydrolipoyllysine + Thiamin diphosphate (R03270, EC 1.2.4.1). Catalysed by pyruvate dehydrogenase E1 component: aceE.

[Modules complete in this genome]
  Citrate cycle, first carbon oxidation, oxaloacetate => 2-oxoglutarate (M00010)
  Citrate cycle, second carbon oxidation, 2-oxoglutarate => oxaloacetate (M00011)
  Gluconeogenesis, oxaloacetate => fructose-6P (M00003)
